One subsystem of v4.1.2 (Halion1/dFBA-Y.lipo), a genome-scale metabolic model of Yarrowia lipolytica: 52 reactions and 35 genes.

- 5-(methylsulfanyl)-2,3-dioxopentyl phosphate + 3 H2O → 4-methylthio-2-oxobutanoate + formate + 6 H+ + phosphate in the cytoplasm. 2,3-diketo-5-methylthio-1-phosphopentane degradation reaction (EC 1.13.11.54, 3.1.3.77), encoded by YALI0D16797g and YALI0A14498g. PMID 14506228. Reaction included due to orthology with S. cerevisiae gene, added by getModelFromHomology
- (2S)-2-isopropyl-3-oxosuccinate + H+ → 4-methyl-2-oxopentanoate + CO2 in the cytoplasm. 2-oxo-4-methyl-3-carboxypentanoate decarboxylation (EC 2.6.1.42), encoded by YALI0F19910g. Reaction included due to orthology and bidirectional BLAST with S. cerevisiae gene, added by getModelFromHomology
- 2-oxoglutarate + L-leucine ⇌ 4-methyl-2-oxopentanoate + L-glutamate in the cytoplasm. leucine transaminase (EC 2.6.1.42), encoded by YALI0F19910g. PMID 9748245. Reaction included due to orthology and bidirectional BLAST with S. cerevisiae gene, added by getModelFromHomology
- 2-oxoadipic acid + L-glutamate ⇌ 2-oxoglutarate + L-2-aminoadipate in the cytoplasm. 2-aminoadipate transaminase (EC 2.6.1.39, 2.6.1.57, 2.6.1.7), encoded by YALI0E08360g or YALI0E20977g or YALI0E28787g. PMID 10714900, 19342587. Reaction included due to orthology and bidirectional BLAST with S. cerevisiae gene, added by getModelFromHomology
- 2-oxoglutarate + L-aspartate ⇌ L-glutamate + oxaloacetate in the cytoplasm. aspartate transaminase (EC 2.6.1.1), encoded by YALI0B02178g or YALI0F29337g. PMID 1859361. Reaction included due to bidirectional BLAST with S. cerevisiae gene, added by getModelFromHomology
- ATP + L-cysteine + L-glutamate → ADP + H+ + L-gamma-glutamyl-L-cysteine + phosphate in the cytoplasm. gamma-glutamylcysteine synthetase (EC 6.3.2.2), encoded by YALI0E30129g. Reaction included due to orthology and bidirectional BLAST with S. cerevisiae gene, added by getModelFromHomology
- ATP + L-gamma-glutamyl-L-cysteine + L-glycine → ADP + glutathione + H+ + phosphate in the cytoplasm. glutathione synthetase (EC 6.3.2.3), encoded by YALI0C17831g. Reaction included due to orthology and bidirectional BLAST with S. cerevisiae gene, added by getModelFromHomology
- 2-oxoglutarate + L-isoleucine ⇌ (S)-3-methyl-2-oxopentanoate + L-glutamate in the cytoplasm. isoleucine transaminase (EC 2.6.1.42), encoded by YALI0F19910g. PMID 8798704. Reaction included due to orthology and bidirectional BLAST with S. cerevisiae gene, added by getModelFromHomology
- 2-oxoglutarate + L-phenylalanine ⇌ keto-phenylpyruvate + L-glutamate in the cytoplasm. phenylalanine transaminase (EC 2.6.1.39, 2.6.1.57), encoded by YALI0E20977g. PMID 9491082, 9491083. Reaction included due to orthology and bidirectional BLAST with S. cerevisiae gene, added by getModelFromHomology
- 3-(4-hydroxyphenyl)pyruvate + L-glutamate ⇌ 2-oxoglutarate + L-tyrosine in the cytoplasm. tyrosine transaminase (EC 2.6.1.39, 2.6.1.57), encoded by YALI0E20977g. PMID 9491082, 9491083. Reaction included due to orthology and bidirectional BLAST with S. cerevisiae gene, added by getModelFromHomology
- 2-oxoglutarate + erythro-4-hydroxy-L-glutamic acid → L-glutamate + 4-hydroxy-2-oxoglutarate in the cytoplasm. L-erythro-4-hydroxyglutamate:2-oxoglutarate aminotransferase (EC 2.6.1.1), encoded by YALI0B02178g or YALI0F29337g. Reaction included due to bidirectional BLAST with S. cerevisiae gene, added by getModelFromHomology
- 2-oxoglutarate + L-valine ⇌ 3-methyl-2-oxobutanoate + L-glutamate in the cytoplasm. valine transaminase (EC 2.6.1.42), encoded by YALI0F19910g. PMID 9748245. Reaction included due to orthology and bidirectional BLAST with S. cerevisiae gene, added by getModelFromHomology
- 2-oxoglutarate + L-tryptophan → indole-3-pyruvate + L-glutamate in the cytoplasm. tryptophan transaminase (EC 2.6.1.39, 2.6.1.57), encoded by YALI0E20977g. PMID 9491082, 9491083. Reaction included due to orthology and bidirectional BLAST with S. cerevisiae gene, added by getModelFromHomology
- (S)-malate + NAD ⇌ H+ + NADH + oxaloacetate in the cytoplasm. malate dehydrogenase, cytoplasmic (EC 1.1.1.37), encoded by YALI0E14190g. PMID 11914276. Reaction included due to bidirectional BLAST with S. cerevisiae gene, added by getModelFromHomology
- (2S)-2-isopropyl-3-oxosuccinate + H+ → 4-methyl-2-oxopentanoate + CO2 in the mitochondrion. 2-oxo-4-methyl-3-carboxypentanoate decarboxylation (EC 2.6.1.42), encoded by YALI0D01265g. Reaction included due to orthology and bidirectional BLAST with S. cerevisiae gene, added by getModelFromHomology
- 2-oxoglutarate + L-leucine ⇌ 4-methyl-2-oxopentanoate + L-glutamate in the mitochondrion. leucine transaminase (EC 2.6.1.42), encoded by YALI0D01265g. PMID 8798704. Reaction included due to orthology and bidirectional BLAST with S. cerevisiae gene, added by getModelFromHomology
- L-glutamate + oxaloacetate → 2-oxoglutarate + L-aspartate in the mitochondrion. aspartate transaminase (EC 2.6.1.1), encoded by YALI0B02178g or YALI0F29337g. PMID 1482685. Reaction included due to orthology with S. cerevisiae gene
- 2-oxoglutarate + L-isoleucine ⇌ (S)-3-methyl-2-oxopentanoate + L-glutamate in the mitochondrion. isoleucine transaminase (EC 2.6.1.42), encoded by YALI0D01265g. PMID 8798704. Reaction included due to orthology and bidirectional BLAST with S. cerevisiae gene, added by getModelFromHomology
- 2-oxoglutarate + L-valine ⇌ 3-methyl-2-oxobutanoate + L-glutamate in the mitochondrion. valine transaminase, mitochondiral (EC 2.6.1.42), encoded by YALI0D01265g. PMID 9748245. Reaction included due to orthology and bidirectional BLAST with S. cerevisiae gene, added by getModelFromHomology
- 2-oxoglutarate + erythro-4-hydroxy-L-glutamic acid → L-glutamate + 4-hydroxy-2-oxoglutarate in the mitochondrion. L-erythro-4-hydroxyglutamate:2-oxoglutarate aminotransferase (EC 2.6.1.1), encoded by YALI0B02178g or YALI0F29337g. Reaction included due to orthology with S. cerevisiae gene
- ATP + L-aspartate → 4-phospho-L-aspartate + ADP in the cytoplasm. aspartate kinase (EC 2.7.2.4), encoded by YALI0D11704g. PMID 9315655. Reaction included due to orthology and bidirectional BLAST with S. cerevisiae gene, added by getModelFromHomology
- 4-phospho-L-aspartate + H+ + NADPH → L-aspartate 4-semialdehyde + NADP(+) + phosphate in the cytoplasm. aspartate-semialdehyde dehydrogenase (EC 1.2.1.11), encoded by YALI0D13596g. PMID 2570346. Reaction included due to orthology and bidirectional BLAST with S. cerevisiae gene, added by getModelFromHomology
- H+ + L-aspartate 4-semialdehyde + NADH → L-homoserine + NAD in the cytoplasm. homoserine dehydrogenase (NADH) (EC 1.1.1.3), encoded by YALI0D01089g. PMID 8500624, 11341914. Reaction included due to orthology and bidirectional BLAST with S. cerevisiae gene, added by getModelFromHomology
- acetyl-CoA + L-homoserine → CoA + O-acetyl-L-homoserine in the cytoplasm. homoserine O-trans-acetylase (EC 2.3.1.31), encoded by YALI0E00836g. PMID 16232856. Reaction included due to orthology and bidirectional BLAST with S. cerevisiae gene, added by getModelFromHomology
- L-cysteine + O-acetyl-L-homoserine → acetate + H+ + L-cystathionine in the cytoplasm. cystathionine gamma-synthase (EC 2.5.1.48), encoded by YALI0D17402g. PMID 10821189. Reaction included due to orthology and bidirectional BLAST with S. cerevisiae gene, added by getModelFromHomology
- H2O + L-cystathionine → ammonium + L-homocysteine + pyruvate in the cytoplasm. cystathionine b-lyase (EC 4.4.1.8), encoded by YALI0D00605g. PMID 10922376. Reaction included due to orthology and bidirectional BLAST with S. cerevisiae gene, added by getModelFromHomology
- 5-methyltetrahydropteroyltri-L-glutamic acid + L-homocysteine → L-methionine + tetrahydropteroyltri-L-glutamic acid in the cytoplasm. 5-methyltetrahydropteroyltriglutamate-homocysteine S-methyltransferase (EC 2.1.1.14), encoded by YALI0E12683g. PMID 3542720. Reaction included due to orthology and bidirectional BLAST with S. cerevisiae gene, added by getModelFromHomology
- ATP + H2O + L-methionine → diphosphate + phosphate + S-adenosyl-L-methionine in the cytoplasm. methionine adenosyltransferase (EC 2.5.1.6), encoded by YALI0B14509g. PMID 194884. Reaction included due to orthology and bidirectional BLAST with S. cerevisiae gene, added by getModelFromHomology
- H+ + S-adenosyl-L-methionine → CO2 + S-adenosylmethioninamine in the cytoplasm. adenosylmethionine decarboxylase (EC 4.1.1.50), encoded by YALI0E20361g. PMID 3087344. Reaction included due to orthology with S. cerevisiae gene, added by getModelFromHomology
- putrescine + S-adenosylmethioninamine → 5'-S-methyl-5'-thioadenosine + H+ + spermidine in the cytoplasm. spermidine synthase (EC 2.5.1.16), encoded by YALI0E04763g or YALI0E33143g.
- 5'-S-methyl-5'-thioadenosine + phosphate → adenine + S-methyl-5-thio-alpha-D-ribose 1-phosphate in the cytoplasm. 5'-methylthioadenosine phosphorylase (EC 2.4.2.28), encoded by YALI0B13420g. PMID 14506228. Reaction included due to orthology and bidirectional BLAST with S. cerevisiae gene, added by getModelFromHomology
- S-adenosylmethioninamine + spermidine → 5'-S-methyl-5'-thioadenosine + H+ + spermine in the cytoplasm. spermine synthase (EC 2.5.1.22), encoded by YALI0E04763g or YALI0E33143g.
- L-homocysteine + S-adenosyl-L-methionine → H+ + L-methionine + S-adenosyl-L-homocysteine in the cytoplasm. homocysteine S-methyltransferase (EC 2.1.1.10), encoded by YALI0F25641g. PMID 11013242. Reaction included due to orthology with S. cerevisiae gene, added by getModelFromHomology
- H2O + S-adenosyl-L-homocysteine → adenosine + L-homocysteine in the cytoplasm. adenosylhomocysteinase (EC 3.3.1.1), encoded by YALI0F11759g. PMID 15556636. Reaction included due to orthology and bidirectional BLAST with S. cerevisiae gene, added by getModelFromHomology
- L-homocysteine + L-serine → H2O + L-cystathionine in the cytoplasm. cystathionine beta-synthase (EC 4.2.1.22), encoded by YALI0E09108g. PMID 10766767. Reaction included due to orthology and bidirectional BLAST with S. cerevisiae gene, added by getModelFromHomology
- H2O + L-cystathionine → 2-oxobutanoate + ammonium + L-cysteine in the cytoplasm. cystathionine g-lyase (EC 4.4.1.1), encoded by YALI0D00605g or YALI0F05874g. PMID 1577698.
- L-cysteine + O-succinyl-L-homoserine ⇌ H+ + L-cystathionine + succinate in the cytoplasm. O-succinylhomoserine lyase (L-cysteine) (EC 4.4.1.1), encoded by YALI0D00605g or YALI0F05874g. PMID 8511969.
- 5-methyltetrahydrofolate + L-homocysteine → H+ + L-methionine + THF in the cytoplasm. methionine synthase (EC 2.1.1.14), encoded by YALI0E12683g. PMID 16083849. Reaction included due to orthology and bidirectional BLAST with S. cerevisiae gene, added by getModelFromHomology
- methanethiol + O-acetyl-L-homoserine → acetate + H+ + L-methionine in the cytoplasm. O-acetylhomoserine (thiol)-lyase (EC 2.5.1.47, 2.5.1.49), encoded by YALI0D25168g. PMID 15042590. Reaction included due to orthology and bidirectional BLAST with S. cerevisiae gene, added by getModelFromHomology
- hydrogen sulfide + O-acetyl-L-homoserine → acetate + H+ + L-homocysteine in the cytoplasm. O-acetylhomoserine (thiol)-lyase (EC 2.5.1.47, 2.5.1.49), encoded by YALI0D25168g. PMID 15042590. Reaction included due to orthology and bidirectional BLAST with S. cerevisiae gene, added by getModelFromHomology
- H+ + L-aspartate 4-semialdehyde + NADPH → L-homoserine + NADP(+) in the cytoplasm. homoserine dehydrogenase (NADP) (EC 1.1.1.3), encoded by YALI0D01089g. PMID 8500624. Reaction included due to orthology and bidirectional BLAST with S. cerevisiae gene, added by getModelFromHomology
- hydrogen sulfide + O-acetyl-L-serine → acetate + H+ + L-cysteine in the cytoplasm. cysteine synthase (EC 2.5.1.47, 2.5.1.49), encoded by YALI0D25168g. PMID 21623372, 7765825. Reaction included due to orthology and bidirectional BLAST with S. cerevisiae gene, added by getModelFromHomology
- L-serine → ammonium + pyruvate in the cytoplasm. L-serine deaminase (EC 4.3.1.17, 4.3.1.19), encoded by YALI0E10307g. PMID 2194168. Reaction included due to bidirectional BLAST with S. cerevisiae gene, added by getModelFromHomology
- L-threonine → 2-oxobutanoate + ammonium in the cytoplasm. L-threonine deaminase (EC 4.3.1.17, 4.3.1.19), encoded by YALI0E10307g. PMID 1628804. Reaction included due to bidirectional BLAST with S. cerevisiae gene, added by getModelFromHomology
- (S)-malate + NAD ⇌ H+ + NADH + oxaloacetate in the mitochondrion. malate dehydrogenase (EC 1.1.1.37), encoded by YALI0D16753g or YALI0E14190g. PMID 9175438.
- (S)-malate + NAD ⇌ H+ + NADH + oxaloacetate in the peroxisome. malate dehydrogenase, peroxisomal (EC 1.1.1.37), encoded by YALI0D16753g or YALI0E14190g. PMID 9175438. Reaction included due to bidirectional BLAST with S. cerevisiae gene, added by getModelFromHomology
- 2-oxoglutarate + L-aspartate ⇌ L-glutamate + oxaloacetate in the peroxisome. aspartate transaminase (EC 2.6.1.1), encoded by YALI0B02178g or YALI0F29337g. PMID 9288922. Reaction included due to bidirectional BLAST with S. cerevisiae gene, added by getModelFromHomology
- 3-(4-hydroxyphenyl)pyruvate + L-glutamate → 2-oxoglutarate + L-tyrosine in the peroxisome. tyrosine transaminase (EC 2.6.1.1), encoded by YALI0B02178g or YALI0F29337g. Reaction included due to bidirectional BLAST with S. cerevisiae gene, added by getModelFromHomology
- 2-oxoglutarate + erythro-4-hydroxy-L-glutamic acid → 4-hydroxy-2-oxoglutarate + L-glutamate in the peroxisome. L-erythro-4-hydroxyglutamate:2-oxoglutarate aminotransferase (EC 2.6.1.1), encoded by YALI0B02178g or YALI0F29337g. Reaction included due to bidirectional BLAST with S. cerevisiae gene, added by getModelFromHomology
- nicotinamide ribose + phosphate → alpha-D-ribose 1-phosphate + H+ + nicotinamide in the cytoplasm. purine-nucleoside phosphorylase (EC 2.4.2.1, 2.4.2.28, 3.2.2.3), encoded by YALI0F03597g and YALI0B13420g and YALI0F30129g. PMID 17482543. Reaction included due to orthology and bidirectional BLAST with S. cerevisiae gene, added by getModelFromHomology
- O-succinyl-L-homoserine → 2-oxobutanoate + ammonium + succinate in the cytoplasm. O-succinylhomoserine lyase (elimination) (EC 2.5.1.48), encoded by YALI0C22088g or YALI0D17402g. Reaction curated by previous model reconstruction (iNL895, iYL619_PCP, etc.)
- L-serine → H2O + dehydroalanine in the cytoplasm. L-Serine hydro-lyase (EC 4.3.1.17), encoded by YALI0E10307g or YALI0B16214g. Reaction included from KEGG

Genes: YALI0D16797g, YALI0A14498g, YALI0E08360g, YALI0E20977g, YALI0E28787g, YALI0F19910g, YALI0D01265g, YALI0B13420g, YALI0E12683g, YALI0F11759g, YALI0E20361g, YALI0D11704g, YALI0B02178g, YALI0F29337g, YALI0D13596g, YALI0D00605g, YALI0E09108g, YALI0F05874g, YALI0D17402g, YALI0D25168g, YALI0E30129g, YALI0C17831g, YALI0F25641g, YALI0D01089g, YALI0E00836g, YALI0E10307g, YALI0D16753g, YALI0E14190g, YALI0B14509g, YALI0F03597g, YALI0F30129g, YALI0E04763g, YALI0E33143g, YALI0C22088g, YALI0B16214g

Subsystem: Cysteine and methionine metabolism